AGORA2 Streptococcus agalactiae LMG 15092, a genome-scale metabolic model of Streptococcus agalactiae LMG 15092: subsystems with one or two reactions

1. 4-oxalocrotonate tautomerase, EC 5.3.2.6
   2-Hydroxymuconate <=> 4-Oxalocrotonate  (cytosol)
   Genes: SAG0088_RS112725
2. 4-carboxymuconolactone decarboxylase, EC 4.1.1.44
   2-Carboxy-2,5-dihydro-5-oxofuran-2-acetate + H+ => 5-Oxo-4,5-dihydrofuran-2-acetate + CO2  (cytosol)
   Genes: QOR44_RS02390 [WP_000660666.1] or SAG0088_RS119930
Subsystem: Benzoate degradation

1. 2-Isopentenyl-diphosphate:ATP delta2-isopentenyltransferase
   ATP + Dimethylallyl diphosphate + H+ <=> Isopentenyladenosine-5-triphosphate + Diphosphate  (cytosol)
   Genes: folP [WP_000690157.1] or SAG0088_RS112550
2. 2-Isopentenyl-diphosphate:ADP delta2-isopentenyltransferase
   ADP + Dimethylallyl diphosphate + H+ <=> Isopnetenyladenosine-5-diphosphate + Diphosphate  (cytosol)
   Genes: SAG0088_RS112550 or folP [WP_000690157.1]
Subsystem: Zeatin biosynthesis

1. (3S)-3-Hydroxyacyl-CoA:NAD+ oxidoreductase
   (Hydroxymethylphenyl)succinyl-CoA + NAD+ <=> Benzoylsuccinyl-CoA + H+ + NADH  (cytosol)
   Genes: SAG0088_RS112055
2. 4-Carboxymethyl-4-methylbut-2-en-1,4-olide methylmutase
   4-Methylmuconolactone <=> 3-Methylmuconolactone  (cytosol)
   Genes: WP_001182532.1
Subsystem: Toluene degradation

1. 3-Hydroxypropionyl-CoA hydro-lyase
   3-hydroxypropanoyl-CoA(4-) <=> H2O + acryloyl-CoA(4-)  (cytosol)
   Genes: WP_000667365.1
Subsystem: Carbon fixation pathways in prokaryotes

1. 4-Nitrophenyl phosphate phosphohydrolase, EC 3.1.3.1, 3.1.3.2, 3.1.3.41
   4-nitrophenyl phosphate(2-) + H2O => H+ + phosphate + 4-Hydroxynitrobenzene, p-Nitrophenol  (cytosol)
   Genes: QOR44_RS06790 [WP_000721261.1]
Subsystem: Aminobenzoate degradation

1. UDP-apiose:apigenin 7-O-beta-D-glucoside 2-O-beta-D-apiofuranosyltransferase
   Apigenin 7-O-beta-D-glucoside + UDP-apiose <=> Apigenin 7-O-[beta-D-apiosyl-(1->2)-beta-D-glucoside] + H+ + UDP  (cytosol)
   Genes: SAG0088_RS119700
2. Digalacturonate hydrolase
   Digalacturonate + H2O <=> 2 D-Galacturonate  (cytosol)
   Genes: SAG0088_RS115455
Subsystem: Plant polysaccharide degradation

1. CMP-N-acetylneuraminate:alpha-N-acetylneuraminyl-2,3-beta-D-galactoside alpha-2,8-N-acetylneuraminyltransferase
   CMP-N-acetyl-beta-neuraminate(2-) + alpha-N-acetylneuraminosyl-(2->3)-beta-D-galactosyl-(1->4)-beta-D-glucosylceramide(1-) <=> CMP + GD3 + H+  (cytosol)
   Genes: SAG0088_RS117040
2. CMP-N-acetylneuraminate:alpha-N-acetylneuraminyl-2,3-beta-D-galactoside alpha-2,8-N-acetylneuraminyltransferase
   alpha-N-Acetylneuraminyl-2,3-beta-D-galactosyl-R + CMP-N-acetyl-beta-neuraminate(2-) <=> alpha-N-Acetylneuraminyl-2,8-alpha-N-acetylneuraminyl-2,3-beta-D- galactosyl-R + CMP + H+  (cytosol)
   Genes: SAG0088_RS117040
Subsystem: N-glycan degradation

1. biotin-carboxyl-carrier-protein:carbon-dioxide ligase (ADP-forming)
   Holocarboxylase (biotin covalent bound to Lys residue of apoC) + ATP + Bicarbonate => ADP + Carboxybiotin-carboxyl-carrier protein + H+ + phosphate  (cytosol)
   Genes: (unknown gene and SAG0088_RS114825 and SAG0088_RS114945 and SAG0088_RS114935) or WP_001084004.1
2. Biotin synthase, EC 2.8.1.6
   S-Adenosyl-L-methionine + Dethiobiotin + Sulfur => Biotin + 5-Deoxyadenosine + H+ + L-methionine  (cytosol)
   Genes: 1154821.3.924.peg
Subsystem: Biotin metabolism

1. biuret amidohydrolase
   Biuret + H2O <=> Allophanate + Ammonium  (cytosol)
   Genes: WP_000594935.1 or SAG0088_RS113795 or def [WP_001272875.1] or SAG0088_RS115320
2. Biuret amidohydrolase
   Biuret + H2O + H+ <=> CO2 + Ammonium + Urea  (cytosol)
   Genes: WP_000594935.1 or SAG0088_RS115320 or def [WP_001272875.1] or SAG0088_RS113795
Subsystem: Atrazine degradation

1. (3S)-citryl-CoA oxaloacetate-lyase (acetyl-CoA-forming)
   (3S)-Citryl-CoA <=> Acetyl-CoA + H+ + Oxaloacetate  (cytosol)
   Genes: SAG0088_RS118930
2. methyloxaloacetate carboxy-lyase (2-oxobutanoate-forming)
   2-Oxobutanoate + CO2 <=> H+ + Methyloxaloacetate  (cytosol)
   Genes: SAG0088_RS113840 or WP_000348821.1
Subsystem: C5-branched dibasic acid metabolism

1. 3alpha,7alpha,24-trihydroxy-5beta-cholestanoyl-CoA oxidoreductase (NAD)
   25(S)-trihydroxycoprostanoyl-CoA + NAD+ <=> 3a,7a-Dihydroxy-5b-24-oxocholestanoyl-CoA + H+ + NADH  (cytosol)
   Genes: SAG0088_RS112055
Subsystem: Steroid metabolism

1. glutamyl-tRNA reductase, EC 1.2.1.70
   L-Glutamyl-tRNA(Glu) + H+ + NADPH => L-Glutamate 1-semialdehyde + NADP+ + tRNA (Glu)  (cytosol)
2. Glutamyl-tRNA synthetase, EC 6.1.1.17
   ATP + L-glutamate + tRNA (Glu) => AMP + L-Glutamyl-tRNA(Glu) + Diphosphate  (cytosol)
   Genes: SAG0088_RS117565
Subsystem: tRNA Charging

1. Sphingomyelin Phosphodiesterase, EC 3.1.4.12
   H2O + sphingomyelin betaine => choline phosphate(1-) + N-acylsphingosine + H+  (cytosol)
   Genes: WP_000033919.1 or SAG0088_RS115540
Subsystem: Sphingolipid metabolism

1. isochorismatase, EC 3.3.2.1
   H2O + Isochorismate => 2,3-Dihydro-2,3-dihydroxybenzoate + Pyruvate  (cytosol)
   Genes: WP_000158744.1 or SAG0088_RS112120 or WP_000128170.1
Subsystem: Biosynthesis of siderophore group nonribosomal peptides

1. 3-deoxy-manno-octulosonate cytidylyltransferase, EC 2.7.7.38
   CTP + 3-Deoxy-D-manno-2-octulosonate => CMP-3-deoxy-D-manno-octulosonate + Diphosphate  (cytosol)
   Genes: SAG0088_RS115410 or QOR44_RS09075 [WP_000664686.1]
2. dTDP-4-dehydrorhamnose reductase, reversible, EC 1.1.1.133
   dTDP-4-dehydro-6-deoxy-L-mannose(2-) + H+ + NADPH <=> dTDP-L-rhamnose + NADP+  (cytosol)
   Genes: SAG0088_RS117305 or SAG0088_RS117305
Subsystem: Lipopolysaccharide biosynthesis

1. [Protein]-L-serine epimerase
   Protein serine <=> [Protein]-D-serine  (cytosol)
   Genes: racE [WP_000378351.1] or SAG0088_RS120425
2. ATP:protein-L-histidine N(pi)-phosphotransferase
   ATP + Protein histidine => ADP + H+ + Protein N-pros-phosphohistidine  (cytosol)
   Genes: SAG0088_RS115900 or WP_000047534.1
Subsystem: Histone phosphorylation

1. cis-2-Methyl-5-isopropylhexa-2,5-dienal dehydrogenase
   cis-2-Methyl-5-isopropylhexa-2,5-dienal + H2O + NAD+ <=> cis-2-Methyl-5-isopropylhexa-2,5-dienoic acid + 2 H+ + NADH  (cytosol)
   Genes: SAG0088_RS117760 or WP_000542446.1
2. trans-2-Methyl-5-isopropylhexa-2,5-dienal dehydrogenase
   H2O + NAD+ + trans-2-Methyl-5-isopropylhexa-2,5-dienal <=> 2 H+ + NADH + trans-2-Methyl-5-isopropylhexa-2,5-dienoic acid  (cytosol)
   Genes: WP_000542446.1 or SAG0088_RS117760
Subsystem: Limonene and pinene degradation

1. N-Methyl-2-oxoglutaramate methylamidohydrolase
   H2O + N-Methyl-2-oxoglutaramate <=> 2-Oxoglutarate + methylammonium  (cytosol)
   Genes: WP_000231318.1 or WP_000824605.1 or WP_000392202.1
Subsystem: Primary amine metabolism

1. ITP oxaloacetate carboxy lyase adding ITP phosphoenolpyruvate forming, irreversible
   ITP(3-) + Oxaloacetate => CO2 + IDP(3-) + Phosphoenolpyruvate  (cytosol)
   Genes: SAG0088_RS118520 or WP_000595814.1
Subsystem: Citric acid cycle

1. Oxaloacetate Decarboxylase, EC 1.1.1.38, 1.1.1.40, 4.1.1.-, 4.1.1.3
   H+ + Oxaloacetate => CO2 + Pyruvate  (cytosol)
   Genes: SAG0088_RS113840 or WP_000348821.1
2. ATP:(R)-Glycerate 3-Phosphotransferase Ec:2.7.1.31
   ATP + D-glycerate => 3-Phospho-D-glycerate + ADP + H+  (cytosol)
   Genes: SAG0088_RS116080 or WP_000869908.1 or SAG0088_RS0110990
Subsystem: Unassigned

1. (Z)-phenylacetaldehyde-oxime hydro-lyase
   (Z)-Phenylacetaldehyde oxime <=> Benzyl cyanide + H2O  (cytosol)
   Genes: SAG0088_RS112000 or WP_000625946.1 or WP_000369175.1
Subsystem: Cyanoamino acid metabolism

1. Inorganic Diphosphatase, EC 3.6.1.1
   H2O + Diphosphate => H+ + 2 phosphate  (cytosol)
   Genes: QOR44_RS06870 [WP_000036019.1] or SAG0088_RS113475
Subsystem: Oxidative phosphorylation

1. RE1944, EC 2.3.1.65
   ATP + Lipoate <=> lipoyl-AMP(1-) + Diphosphate  (cytosol)
   Genes: SAG0088_RS118480 or SAG0088_RS113030
Subsystem: Lipoate metabolism

1. Se-Adenosylselenohomocysteine Hydrolase, EC 3.3.1.1
   H2O + Se-Adenosylselenohomocysteine => Adenosine + Selenohomocysteine  (cytosol)
   Genes: WP_000158744.1 or WP_000128170.1 or SAG0088_RS112120
2. Selenate Adenylyltransferase, EC 2.7.7.4
   ATP + H+ + selenate => Adenylylselenate + Diphosphate  (cytosol)
   Genes: WP_000802348.1
Subsystem: Selenoamino acid metabolism

1. Superoxide Dismutase, EC 1.15.1.1
   2 H+ + 2 superoxide => Hydrogen peroxide + O2  (cytosol)
   Genes: SAG0088_RS116105
2. hydrogen peroxide reductase (thioredoxin), EC 1.11.1.7
   Hydrogen peroxide + Reduced thioredoxin => 2 H2O + Oxidized thioredoxin  (cytosol)
   Genes: SAG0088_RS111870
Subsystem: ROS detoxification

1. Hypotaurine:NAD+ Oxidoreductase
   H2O + Hypotaurine + NAD+ <=> H+ + NADH + Taurine  (cytosol)
   Genes: WP_000043879.1
2. L-arginine:taurine amidinotransferase
   L-arginine + Taurine <=> Ornithine + Taurocyamine  (cytosol)
   Genes: SAG0088_RS116635 or SAG0088_RS118155 or SAG0088_RS111715
Subsystem: Taurine and hypotaurine metabolism

1. triphosphoribosyl-dephospho-CoA synthase
   ATP + Dephospho-CoA + H+ <=> Adenine + 2-(5-triphosphoribosyl)-3-dephospho-CoA  (cytosol)
   Genes: SAG0088_RS120495 or SAG0088_RS113640 or WP_000155912.1 or upp [WP_000514490.1]
2. Peptide-methionine thioredoxin-disulfide S-oxidoreductase
   H2O + Peptide-L-methionine + Oxidized thioredoxin <=> Peptide-L-methionine (R)-S-oxide + Reduced thioredoxin  (cytosol)
   Genes: SAG0088_RS114175
Subsystem: Others

1. ATP:Pantothenate 4-Phosphotransferase, EC 2.7.1.33
   N-[(R)-pantothenoyl]-L-cysteinate + ATP <=> N-((R)-4-Phosphopantothenoyl)-L-cysteine + ADP + H+  (cytosol)
   Genes: SAG0088_RS119810
Subsystem: CoA catabolism

1. Alcohol Dehydrogenase Bile Acid Biosynthesis
   NAD+ + 5beta-cholestane-3alpha,7alpha,26-triol <=> H+ + NADH + 3alpha,7alpha-dihydroxy-5beta-cholestan-26-al  (cytosol)
   Genes: SAG0088_RS114250 or SAG0088_RS114255 or QOR44_RS07990 [WP_001200719.1] or SAG0088_RS119915
Subsystem: Bile acid synthesis